Alternate Carbon Metabolism in an organism or community that the file does not name
Subsystem of NA (lgerlin/xfas-metabolic-model), a genome-scale metabolic model of an organism or community that the file does not name. It holds 32 reactions and 18 genes.
The model file names no subsystems; reactions are grouped by the subsystem or pathway that their identifiers have in BiGG, VMH, KEGG or MetaCyc, so a group may be only a fragment of its pathway.

1. Phosphopentomutase (PPM), EC 5.4.2, 5.4.2.2, 5.4.2.7
   alpha D Ribose 1 phosphate <-> alpha D Ribose 5 phosphate  (cytosol)
   Genes: XFCFBP8418_026200

2. Glycerol-3-phosphate dehydrogenase (NADP) (G3PD2), EC 1.1.1.94
   NADP+ + Glycerol 3 phosphate <-> Nicotinamide adenine dinucleotide phosphate reduced + proton H + Dihydroxyacetone_phosphate  (cytosol)
   Genes: XFCFBP8418_018110

3. Alkaline phosphatase (ALKP), EC 3.1.3, 3.1.3.1, 3.1.3.2
   H2O + Dihydroxyacetone_phosphate -> Phosphate + Dihydroxyacetone  (cytosol)
   Genes: XFCFBP8418_006010

4. Dihydroxyacetone phosphotransferase (DHAPT), EC 2.7.1.121
   Dihydroxyacetone + Phosphoenolpyruvate -> Pyruvate + Dihydroxyacetone_phosphate  (cytosol)
   Genes: XFCFBP8418_003570

5. Methylisocitrate lyase (MCITL2), EC 4.1.3.30
   methylisocitrate <-> Succinate + Pyruvate  (cytosol)
   Genes: XFCFBP8418_022790

6. 5-dehydro-D-gluconate reductase (5DGLCNR), EC 1.1.1, 1.1.1.69
   proton H + 5 Dehydro D gluconate + Nicotinamide adenine dinucleotide phosphate reduced <-> NADP+ + D_Gluconate  (cytosol)
   Genes: XFCFBP8418_010080

7. Phosphoglycolate phosphatase (PGLYCP), EC 3.1.3.18
   H2O + 2_Phosphoglycolate -> Phosphate + Glycolate  (cytosol)
   Genes: XFCFBP8418_005170

8. Adenosine hydrolase (ADNUC), EC 3.2.2.1, 3.2.2.7, 3.2.2.8
   H2O + Adenosine -> D_Ribose + Adenine  (cytosol)
   Genes: No_Assignment

9. UDPglucose 4-epimerase (UDPG4E), EC 5.1.3.2
   UDPglucose <-> UDPgalactose  (cytosol)
   Genes: No_Assignment

10. UDPglucose--hexose-1-phosphate uridylyltransferase (UGLT), EC 2.7.7.12
   alpha D Galactose 1 phosphate + UDPglucose <-> D Glucose 1 phosphate + UDPgalactose  (cytosol)
   Genes: No_Assignment

11. Phosphoglucomutase (PGMT), EC 5.4.2.2, 5.4.2.5, 5.4.2.8
   D Glucose 1 phosphate <-> D Glucose 6 phosphate  (cytosol)
   Genes: XFCFBP8418_023070

12. Alpha,alpha-trehalase (periplasm) (TREHpp), EC 3.2.1.28
   H2O + Trehalose -> 2 D_Glucose  (periplasm)
   Genes: No_Assignment

13. N-acetylmuramate 6-phosphate hydrolase (ACM6PH), EC 4.2.1.126
   N acetylmuramate 6 phosphate + H2O -> N Acetyl D glucosamine 6 phosphate + D_Lactate  (cytosol)
   Genes: No_Assignment

14. N-acetylglucosamine-6-phosphate deacetylase (AGDC_r), EC 3.5.1.25
   H2O + N Acetyl D glucosamine 6 phosphate -> D Glucosamine 6 phosphate + Acetate  (cytosol)
   Genes: XFCFBP8418_003030

15. Glucosamine-6-phosphate deaminase (G6PDA), EC 3.5.99.6
   H2O + D Glucosamine 6 phosphate -> D Fructose 6 phosphate + Ammonium  (cytosol)
   Genes: No_Assignment

16. Mannose-6-phosphate isomerase (MAN6PI), EC 5.3.1.8
   D Mannose 6 phosphate <-> D Fructose 6 phosphate  (cytosol)
   Genes: XFCFBP8418_026210

17. 2-methylisocitrate dehydratase (MICITDr), EC 4.2.1.99
   cis 2 Methylaconitate + H2O <-> methylisocitrate  (cytosol)
   Genes: XFCFBP8418_025910

18. Phosphomannomutase (PMANM), EC 5.4.2.8
   D Mannose 1 phosphate <-> D Mannose 6 phosphate  (cytosol)
   Genes: XFCFBP8418_026200

19. B-galactosidase (LACZpp), EC 3.2.1.108, 3.2.1.23
   Lactose C12H22O11 + H2O -> D_Galactose + D_Glucose  (periplasm)
   Genes: XFCFBP8418_007430

20. L-xylulokinase (XYLK2), EC 2.7.1.53
   ATP + L-Xylulose -> ADP + L-Xylulose 5-phosphate + proton H  (cytosol)
   Genes: No_Assignment

21. L-xylulose 5-phosphate 3-epimerase (X5PL3E), EC 5.-.-.-, 5.1.3.22
   L-Xylulose 5-phosphate -> L-Ribulose 5-phosphate  (cytosol)
   Genes: No_Assignment

22. L-ribulose-phosphate 4-epimerase (RBP4E), EC 5.1.3.4
   L-Ribulose 5-phosphate <-> D Xylulose 5 phosphate  (cytosol)
   Genes: No_Assignment

23. B-galactosidase (LACZ), EC 3.2.1.108, 3.2.1.23
   H2O + Lactose C12H22O11 -> D_Glucose + D_Galactose  (cytosol)
   Genes: XFCFBP8418_007430

24. Galactokinase (GALKr), EC 2.7.1.6
   ATP + D_Galactose -> proton H + alpha D Galactose 1 phosphate + ADP  (cytosol)
   Genes: No_Assignment

25. Phosphofructokinase (PFK_2), EC 2.7.1.11, 2.7.1.144, 2.7.1.56
   ATP + D-Tagatose 6-phosphate -> proton H + D Tagatose 1 6 biphosphate + ADP  (cytosol)
   Genes: XFCFBP8418_026080

26. Arabinose-5-phosphate isomerase (A5PISO), EC 5.3.1.13
   D Ribulose 5 phosphate <-> D Arabinose 5 phosphate  (cytosol)
   Genes: XFCFBP8418_003470

27. Xylose isomerase (XYLI1), EC 5.3.1.5
   D-Xylose <-> D_Xylulose  (cytosol)
   Genes: No_Assignment

28. Xylulokinase (XYLK), EC 2.7.1.17
   D_Xylulose + ATP -> ADP + proton H + D Xylulose 5 phosphate  (cytosol)
   Genes: No_Assignment

29. Glucan 1 4 alpha glucosidase (GLCGSD_c)
   11 H2O + 1 4 alpha D Glucosyl n -> 12 D_Glucose  (cytosol)
   Genes: No_Assignment

30. Glycerol-2-phosphate phosphatase (G2PP), EC 3.1.3.19
   H2O + Glycerol 2 phosphate -> Phosphate + Glycerol  (cytosol)
   Genes: XFCFBP8418_005240

31. 2-dehydro-3-deoxygluconokinase (DDGLK), EC 2.7.1.178, 2.7.1.45
   2 Dehydro 3 deoxy D gluconate + ATP -> proton H + ADP + 2-Dehydro-3-deoxy-D-gluconate 6-phosphate  (cytosol)
   Genes: XFCFBP8418_018640

32. D(-)-tartrate dehydratase (DTARTD), EC 4.2.1.81
   D-tartrate -> H2O + Oxaloacetate  (cytosol)
   Genes: XFCFBP8418_016890

Genes: XFCFBP8418_022790, XFCFBP8418_026200, XFCFBP8418_003030, No_Assignment, XFCFBP8418_018110, XFCFBP8418_005170, XFCFBP8418_025910, XFCFBP8418_026210, XFCFBP8418_003570, XFCFBP8418_010080, XFCFBP8418_007430, XFCFBP8418_023070, XFCFBP8418_026080, XFCFBP8418_003470, XFCFBP8418_005240, XFCFBP8418_018640, XFCFBP8418_016890, XFCFBP8418_006010